Cardiolipin Biosynthesis CL(8:0/13:0/i-14:0/24:0) (SMP0227773)

Organism: Homo sapiens
Category: Metabolite Pathway / Metabolic

Summary
Cardiolipin (CL) is an important component of the inner mitochondrial membrane where it constitutes about 20% of the total lipid composition. It is essential for the optimal function of numerous enzymes that are involved in mitochondrial energy metabolism (Wikipedia). Cardiolipin biosynthesis occurs mainly in the mitochondria, but there also exists an alternative synthesis route for CDP-diacylglycerol that takes place in the endoplasmic reticulum. This second route may supplement this pathway. All membrane-localized enzymes are coloured dark green in the image. First, dihydroxyacetone phosphate (or glycerone phosphate) from glycolysis is used by the cytosolic enzyme glycerol-3-phosphate dehydrogenase [NAD(+)] to synthesize sn-glycerol 3-phosphate. Second, the mitochondrial outer membrane enzyme glycerol-3-phosphate acyltransferase esterifies an acyl-group to the sn-1 position of sn-glycerol 3-phosphate to form 1-acyl-sn-glycerol 3-phosphate (lysophosphatidic acid or LPA). Third, the enzyme 1-acyl-sn-glycerol-3-phosphate acyltransferase converts LPA into phosphatidic acid (PA or 1,2-diacyl-sn-glycerol 3-phosphate) by esterifying an acyl-group to the sn-2 position of the glycerol backbone. PA is then transferred to the inner mitochondrial membrane to continue cardiolipin synthesis. Fourth, magnesium-dependent phosphatidate cytidylyltransferase catalyzes the conversion of PA into CDP-diacylglycerol. Fifth, CDP-diacylglycerol--glycerol-3-phosphate 3-phosphatidyltransferase synthesizes phosphatidylglycerophosphate (PGP). Sixth, phosphatidylglycerophosphatase and protein-tyrosine phosphatase dephosphorylates PGP to form phosphatidylglycerol (PG). Last, cardiolipin synthase catalyzes the synthesis of cardiolipin by transferring a phosphatidyl group from a second CDP-diacylglycerol to PG. It requires a divalent metal cation cofactor.

Proteins
Glycerol-3-phosphate dehydrogenase [NAD(+)], cytoplasmic (GPD1, P21695); 1-Acyl-sn-glycerol-3-phosphate acyltransferase epsilon (AGPAT5, Q9NUQ2); Phosphatidate cytidylyltransferase 2 (CDS2, O95674); CDP-diacylglycerol--glycerol-3-phosphate 3-phosphatidyltransferase, mitochondrial (PGS1, Q32NB8); Phosphatidylglycerophosphatase and protein-tyrosine phosphatase 1 (PTPMT1, Q8WUK0); Cardiolipin synthase (CRLS1, Q9UJA2); Glycerol-3-phosphate acyltransferase

Genes in the diagram
GPAM

Metabolites
Coenzyme A; Cytidine monophosphate; Cytidine triphosphate; Dihydroxyacetone phosphate; Glycerol 3-phosphate; Hydrogen Ion; LysoPA(8:0/0:0); NAD; NADH; Octanoyl-CoA; PA(8:0/13:0); PG(16:0/16:0); Phosphate; Pyrophosphate; Tridecanoyl-CoA; Water

Reactions among these elements
1. Dihydroxyacetone phosphate + NADH => Glycerol 3-phosphate + NAD; catalysed by Glycerol-3-phosphate dehydrogenase [NAD(+)], cytoplasmic (GPD1)
2. Octanoyl-CoA + Glycerol 3-phosphate => Coenzyme A + LysoPA(8:0/0:0); catalysed by Glycerol-3-phosphate acyltransferase (GPAM)
3. LysoPA(8:0/0:0) + Tridecanoyl-CoA => Coenzyme A + PA(8:0/13:0); catalysed by 1-Acyl-sn-glycerol-3-phosphate acyltransferase epsilon

References
PMID 16678169, PMID 21173190, PMID 22409430, PMID 18238778, PMID 16460752, PMID 24549054, PMID 7772607, PMID 14702039, PMID 17974005